1496.17319.PATRIC.KEGGprot.bhi (csbl/cdifficile_diet_interactions): Arginine and proline metabolism
Organism: an organism or community that the file does not name
23 reactions and 45 genes.
The model file names no subsystems; reactions are grouped by the subsystem or pathway that their identifiers have in BiGG, VMH, KEGG or MetaCyc, so a group may be only a fragment of its pathway.
Identifiers like deu:DBW_0111 are KEGG genes, often of other species, which seem to stand in for this genome's matching genes.

- (R)-Lipoic acid + 5-Aminopentanoate ⇌ D-Proline + Dihydrolipoate in the cytosol. 5-Aminopentanoate:lipoate oxidoreductase (cyclizing) (EC 1.21.4.1), encoded by deu:DBW_0111 or cdf:CD630_32410 or toc:Toce_1679 or cdf:CD630_04420 or cdf:CD630_32440 or btp:D805_1400 or toc:Toce_1683 or ccha:ELD05_12230.
- ATP + L-Arginine ⇌ Phosphoarginine + ADP + H+ in the cytosol. Atp:L-Arginine Nomega-Phosphotransferase (EC 2.7.3.3), encoded by nsa:Nitsa_0767.
- Allophanate + H2O + 3 H+ → 2 CO2 + 2 NH3 in the cytosol. Urea-1-carboxylate amidohydrolase (EC 3.5.1.54), encoded by ndp:E2C04_14660 or rle:pRL100433.
- gamma-L-Glutamylputrescine + H2O + O2 → gamma-glutamyl-gamma-butyraldehyde + NH3 + H2O2 in the cytosol. rxn05124 (EC 1.4.3.-, 1.4.3.M3), encoded by bfd:NCTC4823_03406 or btt:HD73_0482.
- (2S,4R)-2-amino-4-hydroxypentanedioate + 2-Oxoglutarate ⇌ (2R)-2-hydroxy-4-oxopentanedioate + L-Glutamate in the cytosol. L-erythro-4-Hydroxyglutamate:2-oxoglutarate aminotransferase (EC 2.6.1.1, 2.6.1.23), encoded by pdc:CDIF630_03092 or cdf:CD630_13390 or cdf:CD630_01070.
- L-Glutamate + Acetyl-CoA → CoA + N-Acetyl-L-glutamate + H+ in the cytosol. Amino-Acid N-Acetyltransferase (EC 2.3.1.1), encoded by dsy:DSY1415 or cdf:CD630_20330 or mfz:AOB57_009545 or csr:Cspa_c42080.
- N-Acetylornithine + L-Glutamate ⇌ Ornithine + N-Acetyl-L-glutamate in the cytosol. 2-N-acetyl-L-ornithine:L-glutamate N-acetyltransferase (EC 2.3.1.35), encoded by cdf:CD630_20330.
- Ornithine + Carbamoylphosphate → Citrulline + Phosphate + H+ in the cytosol. Carbamoyl-phosphate:L-ornithine carbamoyltransferase (EC 2.1.3.3), encoded by csci:HDCHBGLK_00892 or cdf:CD630_20300.
- N-Acetyl-L-citrulline + H2O ⇌ Acetate + Citrulline in the cytosol. N-acetyl-L-citrulline amidohydrolase (EC 3.5.1.16), encoded by cdf:CD630_03030.
- H2O + N-Acetylornithine ⇌ Acetate + Ornithine in the cytosol. 2-N-acetyl-L-ornithine amidohydrolase (EC 3.5.1.14, 3.5.1.16), encoded by cdf:CD630_03030.
- Ornithine → L-Proline + NH3 in the cytosol. L-Ornithine Ammonia-Lyase (Cyclizing; L-Proline-Forming) (EC 4.3.1.12), encoded by cdf:CD630_05440.
- L-Proline → D-Proline in the cytosol. Proline Racemase (EC 5.1.1.4), encoded by cdf:CD630_32370 or apra:G3A50_21160.
- NADP + L-Proline ⇌ 1-Pyrroline-5-carboxylate + NADPH + 2 H+ in the cytosol. 1-pyrroline-5-carboxylate reductase (EC 1.5.1.2), encoded by cdf:CD630_14950 or tphg:FUT81_06700 or cdf:CD630_32810 or fpla:A4U99_07255.
- NAD + L-Proline ⇌ NADH + 2 H+ + 1-Pyrroline-5-carboxylate in the cytosol. 1-pyrroline-5-carboxylate reductase (EC 1.5.1.2), encoded by cdf:CD630_14950 or tphg:FUT81_06700 or cdf:CD630_32810 or fpla:A4U99_07255.
- Ornithine + H+ → CO2 + Putrescine in the cytosol. Ornithine Decarboxylase (EC 4.1.1.17), encoded by nsh:GXM_10276.
- Putrescine + Acetyl-CoA → N-Acetylputrescine + CoA + H+ in the cytosol. Acetyl-Coa:Putrescine N-Acetyltransferase (EC 2.3.1.57), encoded by bmyc:DJ92_5606 or psn:Pedsa_0823 or fno:Fnod_1206 or cad:Curi_c28520 or cdf:CD630_12120 or erd:G7062_03840.
- 4-Guanidinobutanamide + H2O → 4-Guanidinobutanoate + NH3 in the cytosol. 4-Guanidinobutanamide amidohydrolase (EC 3.5.1.4), encoded by vei:Veis_0353 or lagg:B0E33_10030 or fbt:D770_25305.
- Agmatine + H2O → Urea + Putrescine in the cytosol. Agmatinase (EC 3.5.3.11), encoded by cdf:CD630_08910.
- Creatinine + H2O ⇌ Creatine in the cytosol. Creatinine amidohydrolase (EC 3.5.2.10), encoded by crs:FQB35_12790.
- H2O + H+ + Creatinine ⇌ N-Methylhydantoin + NH3 in the cytosol. Creatinine iminohydrolase (EC 3.5.4.1, 3.5.4.21), encoded by loki:Lokiarch_40350.
- 2 H2O + ATP + N-Methylhydantoin → N-Carbamoylsarcosine + ADP + Phosphate + 2 H+ in the cytosol. N-Methylimidazolidine-2,4-dione amidohydrolase (ATP-hydrolysing) (EC 3.5.2.14), encoded by erf:FIU90_14340.
- N4-Acetylaminobutanal + H2O + NAD ⇌ 4-Acetamidobutanoate + NADH + 2 H+ in the cytosol. N4-Acetylaminobutanal:NAD+ oxidoreductase (EC 1.2.1.3), encoded by cdf:CD630_22060.
- 4-Aminobutanal + H2O + NADP ⇌ GABA + NADPH + 2 H+ in the cytosol. 4-Aminobutyraldehyde:NAD+ oxidoreductase (EC 1.2.1.3), encoded by cdf:CD630_22060.

Genes: deu:DBW_0111, cdf:CD630_32410, toc:Toce_1679, cdf:CD630_04420, cdf:CD630_32440, btp:D805_1400, toc:Toce_1683, ccha:ELD05_12230, dsy:DSY1415, cdf:CD630_20330, mfz:AOB57_009545, csr:Cspa_c42080, nsa:Nitsa_0767, bmyc:DJ92_5606, psn:Pedsa_0823, fno:Fnod_1206, cad:Curi_c28520, cdf:CD630_12120, erd:G7062_03840, ndp:E2C04_14660, rle:pRL100433, bfd:NCTC4823_03406, btt:HD73_0482, csci:HDCHBGLK_00892, cdf:CD630_20300, pdc:CDIF630_03092, cdf:CD630_13390, cdf:CD630_01070, cdf:CD630_05440, nsh:GXM_10276, vei:Veis_0353, lagg:B0E33_10030, fbt:D770_25305, cdf:CD630_32370, apra:G3A50_21160, cdf:CD630_08910, cdf:CD630_14950, tphg:FUT81_06700, cdf:CD630_32810, fpla:A4U99_07255, crs:FQB35_12790, loki:Lokiarch_40350, cdf:CD630_03030, cdf:CD630_22060, erf:FIU90_14340